EMBL GEMs Clostridium polysaccharolyticum DSM 1801: Reactions with no subsystem
Organism: Clostridium polysaccharolyticum DSM 1801
17 reactions and 19 genes.

1. Alcohol dehydrogenase (butanol) NADP depnedent, EC 1.1.1, 1.1.1.-, 1.1.1.1
   NADP+ + Butanol => Butanal + H+ + NADPH  (cytosol)
   Genes: WP_092478160.1

2. Cysteine transaminase irreversible, EC 2.6.1.3
   L-Glutamate + Mercaptopyruvate => 2-Oxoglutarate + L-Cysteine  (cytosol)

3. SCYSSL
   2 Reduced glutathione + S-Sulfo-L-cysteine <=> L-Cysteine + Oxidized glutathione + H+ + Sulfite  (cytosol)

4. O succinylhomoserine lyase  L cysteine
   L-Cysteine + O-Succinyl-L-homoserine => H+ + Succinate + L Cystathionine  (cytosol)
   Genes: WP_092476940.1

5. Cystathionine g lyase
   H2O + L Cystathionine => 2-Oxobutanoate + L-Cysteine + Ammonium  (cytosol)
   Genes: WP_092476940.1

6. Biomass reaction
   0.000215957 10-Formyltetrahydrofolate + 0.497466 L-Alanine + 0.000215957 S-Adenosyl-L-methionine + 0.286451 L-Arginine + 0.233442 L-Asparagine + 0.233442 L-Aspartate + 52.4155 ATP + 0.00504062 Calcium + 0.00504062 Chloride + 0.000557809 CoA + 9.68419e-05 Co2+ + 0.129292 CTP + 0.000686609 Cu2+ + 0.0886878 L-Cysteine + 0.0253397 DATP + 0.0261638 DCTP + 0.0261638 DGTP + 0.0253397 DTTP + 0.000215957 FAD + 0.00650293 Fe2+ + 0.00756142 Fe3+ + 0.254849 L-Glutamine + 0.254849 L-Glutamate + 0.59329 Glycine + 0.208303 GTP + 47.0666 H2O + 0.0917461 L-Histidine + 0.281354 L-Isoleucine + 0.189029 Potassium + 0.436303 L-Leucine + 0.332324 L-Lysine + 0.148832 L-Methionine + 0.00840103 Magnesium + 0.000215957 5,10-Methylenetetrahydrofolate + 0.000669178 Mn2+ + 9.68419e-05 Menaquinol 8 + 0.00177318 NAD+ + 0.000432883 NADP+ + 0.179414 L-Phenylalanine + 0.214074 L-Proline + 0.000215957 Pyridoxal 5'-phosphate + 0.000215957 Riboflavin + 0.208977 L-Serine + 0.004201 Sulfate + 0.000215957 5,6,7,8-Tetrahydrofolate + 0.000215957 Thiamine diphosphate + 0.245675 L-Threonine + 0.0550478 L-Tryptophan + 0.133541 L-Tyrosine + 0.0968419 Undecaprenyl-diphospho-N-acetylmuramoyl-(N-acetylglucosamine)-L-ala-D-glu-meso-2,6-diaminopimeloyl-D-ala-D-ala + 0.139553 UTP + 0.409798 L-Valine + 0.000330231 Zinc => 52.2462 ADP + 52.2462 H+ + 52.242 Phosphate + 0.749462 Diphosphate  (cytosol)

7. 3 hydroxyacyl CoA dehydratase  3 hydroxydodecanoyl CoA
   (S)-3-Hydroxydodecanoyl-CoA <=> H2O + Trans Dodec 2 enoyl CoA  (cytosol)
   Genes: WP_092475788.1 or WP_092478467.1

8. Glutathione peroxidase
   Oxidized glutathione + 2 H2O <=> 2 Reduced glutathione + Hydrogen peroxide  (extracellular space)
   Genes: WP_092478573.1

9. 3 hydroxyacyl CoA dehydrogenase  acetoacetyl CoA
   Acetoacetyl-CoA + H+ + NADH <=> NAD+ + S 3 Hydroxybutyryl CoA  (cytosol)
   Genes: WP_092475791.1

10. 3 hydroxyacyl CoA dehydratase  3 hydroxybutanoyl CoA
   S 3 Hydroxybutyryl CoA <=> Crotonoyl-CoA + H2O  (cytosol)
   Genes: WP_092475788.1 or WP_092478467.1

11. Acetohydroxy acid isomeroreductase, EC 1.1.1.86
   (S)-2-Acetolactate + H+ + NADPH => (R)-2,3-Dihydroxy-3-methylbutanoate + NADP+  (cytosol)
   Genes: WP_092477949.1

12. Phosphoglycerate mutase, EC 5.4.2.12
   3-Phospho-D-glycerate <=> D-Glycerate 2-phosphate  (cytosol)
   Genes: WP_092475860.1

13. Acetaldehyde:ferredoxin oxidoreductase
   Acetaldehyde + H2O + Ferredoxin (oxidized form 4:2) => Acetate + 3 H+ + Ferredoxin (reduced form 4:2)  (cytosol)
   Genes: WP_092478465.1

14. Ferredoxin : nadp reductase
   H+ + NADH + 2 NADP+ + Ferredoxin (reduced form 4:2) => NAD+ + 2 NADPH + Ferredoxin (oxidized form 4:2)  (cytosol)
   Genes: WP_092476623.1

15. Oxygen Independent coproporphyrinogen-III oxidase
   2 S-Adenosyl-L-methionine + Coproporphyrinogen III + 2 NADPH + 2 Ferredoxin (oxidized form 4:2) => 2 CO2 + 2 5'-Deoxyadenosine + 2 H+ + 2 L-Methionine + 2 NADP+ + Protoporphyrinogen IX + 2 Ferredoxin (reduced form 4:2)  (cytosol)
   Genes: WP_092476556.1

16. Nitrogenase
   16 ATP + 16 H2O + 4 Ferredoxin (reduced form 4:2) + Nitrogen => 16 ADP + 6 H+ + H2 + 2 Ammonium + 16 Phosphate + 4 Ferredoxin (oxidized form 4:2)  (cytosol)
   Genes: WP_092476915.1 and WP_092477590.1 and WP_092477618.1

17. Pyruvate synthase
   CoA + Pyruvate + Ferredoxin (oxidized form 4:2) <=> Acetyl-CoA + CO2 + H+ + Ferredoxin (reduced form 4:2)  (cytosol)
   Genes: WP_092477776.1 or (WP_092477757.1 and WP_092477758.1 and WP_092477759.1 and WP_092477760.1)